One subsystem of KBase model GCF_001267155.1, a genome-scale metabolic model of Spiroplasma litorale: 13 reactions and 3 genes.
The model file names no subsystems; reactions are grouped by the subsystem or pathway that their identifiers have in BiGG, VMH, KEGG or MetaCyc, so a group may be only a fragment of its pathway.

reaction | equation | compartment | EC | gene rule | PMID
CoA:apo-[acyl-carrier-protein] pantetheinephosphotransferase | CoA + apo-ACP <=> Adenosine 3-5-bisphosphate + ACP | cytosol | 2.7.8.-, 2.7.8.7 | SLITO_RS01480 | -
acyl carrier protein synthase, mitochondrial | Adenosine 3-5-bisphosphate + 2 H+ + Phosphopantetheine => H2O + CoA | cytosol | - | - | -
2,3-Dihydroxy-3-methylbutanoate:NADP+ oxidoreductase (isomerizing) | NADPH + H+ + ALCTT => NADP + 2,3-Dihydroxy-isovalerate | cytosol | 1.1.1.86 | - | -
2,3-Dihydroxy-3-methylbutanoate hydro-lyase | 2,3-Dihydroxy-isovalerate => H2O + 3-Methyl-2-oxobutanoate | cytosol | 4.2.1.9 | - | -
5,10-Methylenetetrahydrofolate:3-methyl-2-oxobutanoate hydroxymethyltransferase | H2O + 3-Methyl-2-oxobutanoate + 5-10-Methylenetetrahydrofolate => Tetrahydrofolate + 2-Dehydropantoate | cytosol | 2.1.2.11 | - | -
(R)-Pantoate:NADP+ 2-oxidoreductase | NADPH + H+ + 2-Dehydropantoate => NADP + Pantoate | cytosol | 1.1.1.169 | - | -
Pantothenate amidohydrolase | beta-Alanine + Pantoate => H2O + PAN | cytosol | 3.5.1.22 | - | -
ATP:pantothenate 4'-phosphotransferase | ATP + PAN => ADP + H+ + 4-phosphopantothenate | cytosol | 2.7.1.33 | - | -
(R)-4'-Phosphopantothenate:L-cysteine ligase | CTP + L-Cysteine + 4-phosphopantothenate => PPi + CMP + 2 H+ + (R)-4'-Phosphopantothenoyl-L-cysteine | cytosol | 6.3.2.5 | SLITO_RS02195 | -
N-[(R)-4'-Phosphopantothenoyl]-L-cysteine carboxy-lyase | H+ + (R)-4'-Phosphopantothenoyl-L-cysteine => CO2 + Phosphopantetheine | cytosol | 4.1.1.36 | SLITO_RS02195 | -
ATP:pantetheine-4'-phosphate adenylyltransferase | ATP + Phosphopantetheine <=> PPi + Dephospho-CoA | cytosol | 2.7.7.3 | SLITO_RS00785 | -
ATP:dephospho-CoA 3'-phosphotransferase | ATP + Dephospho-CoA => ADP + CoA + H+ | cytosol | 2.7.1.24 | - | -
(R)-4'-Phosphopantothenate:L-cysteine ligase | ATP + L-Cysteine + 4-phosphopantothenate => PPi + AMP + 2 H+ + (R)-4'-Phosphopantothenoyl-L-cysteine | cytosol | 6.3.2.5, 6.3.2.51 | SLITO_RS02195 | -

Subsystem: Pantothenate and CoA biosynthesis